A KEGG organism pathway
Organism: Streptomyces sp. CA-256286 (Prokaryotes > Bacteria > Actinomycetota > Streptomyces)
Derived from the reference map by orthology, which does not show that the pathway is active here.
Only part of this genome's gene assignments is listed here.

## Reactions
Sedoheptulose 7-phosphate <=> D-glycero-beta-D-manno-Heptose 7-phosphate (R05645, EC 5.3.1.28). Catalysed by D-sedoheptulose 7-phosphate isomerase: JHY03_69040.
Sedoheptulose 7-phosphate <=> D-glycero-alpha-D-manno-Heptose 7-phosphate (R09769, EC 5.3.1.28). Catalysed by D-sedoheptulose 7-phosphate isomerase: JHY03_69040.
GDP-mannose => GDP-4-dehydro-6-deoxy-D-mannose. GDP-mannose <=> GDP-4-dehydro-6-deoxy-D-mannose + H2O (R00888, EC 4.2.1.47). Catalysed by GDPmannose 4,6-dehydratase: gmd (JHY03_56280).
D-Mannose 1-phosphate <=> GDP-mannose. GTP + D-Mannose 1-phosphate <=> Diphosphate + GDP-mannose (R00885, EC 2.7.7.13). Catalysed by mannose-1-phosphate guanylyltransferase: JHY03_25770.
D-Glucose 1-phosphate <=> UDP-glucose. UTP + D-Glucose 1-phosphate <=> Diphosphate + UDP-glucose (R00289, EC 2.7.7.9). Catalysed by UTP--glucose-1-phosphate uridylyltransferase: galU (JHY03_27910).
N-Acetyl-alpha-D-glucosamine 1-phosphate => UDP-N-acetyl-alpha-D-glucosamine. UTP + N-Acetyl-alpha-D-glucosamine 1-phosphate <=> Diphosphate + UDP-N-acetyl-alpha-D-glucosamine (R00416, EC 2.7.7.23). Catalysed by bifunctional UDP-N-acetylglucosamine pyrophosphorylase / glucosamine-1-phosphate N-acetyltransferase: glmU (JHY03_26970).

The pathway described above: O-Antigen nucleotide sugar biosynthesis - Streptomyces sp. CA-256286
KEGG pathway stcz00541
Class: Metabolism > Glycan biosynthesis and metabolism
